One subsystem of iIS312_Trypomastigote_20260219_7027 (ranaabarghout/kinGEMs), a genome-scale metabolic model of an organism or community that the file does not name: 6 reactions and 7 genes.
The model file names no subsystems; reactions are grouped by the subsystem or pathway that their identifiers have in BiGG, VMH, KEGG or MetaCyc, so a group may be only a fragment of its pathway.

1. Aspartate transaminase, EC 2.6.1.1
   2-Oxoglutarate + L-Aspartate => L-Glutamate + Oxaloacetate  (mitochondria)
   Genes: TCDM_00869 or TCDM_03633

2. L-alanine transaminase, EC 2.6.1.2
   2-Oxoglutarate + L-Alanine => L-Glutamate + Pyruvate  (cytosol)
   Genes: TCDM_05026 Closed in the default model.

3. Asparagine synthetase
   L-Aspartate + ATP C10H12N5O13P3 + Ammonia => ADP C10H12N5O10P2 + L-Asparagine + Phosphate  (cytosol)
   Genes: TCDM_01307

4. L-asparaginase (glycosome)
   L-Asparagine + H2O => L-Aspartate + Ammonium  (peroxisome/glyoxysome)
   Genes: TCDM_02896

5. Alanine racemase, EC 5.1.1.1
   L-Alanine => D-Alanine  (cytosol)
   Genes: TCDM_08452 or TCDM_08914

6. Aspartate transaminase, EC 2.6.1.1
   2-Oxoglutarate + L-Aspartate => L-Glutamate + Oxaloacetate  (cytosol)
   Genes: TCDM_00869 or TCDM_03633

Subsystem: Alanine and Aspartate Metabolism